GLUTORN-PWY, ARGSYN-PWY, ARGSYNBSUB-PWY in an organism or community that the file does not name
Subsystem of Generated from BioCyc Pathway/Genome Database (SystemsBioinformatics/pub-data), a genome-scale metabolic model of an organism or community that the file does not name. It holds 4 reactions and 6 genes.
The model file names no subsystems; reactions are grouped by the subsystem or pathway that their identifiers have in BiGG, VMH, KEGG or MetaCyc, so a group may be only a fragment of its pathway.

reaction | equation | compartment | EC | gene rule | PMID
N-ACETYLTRANSFER-RXN: Acetyl-CoA:L-glutamate N-acetyltransferase | acetyl-CoA + L-glutamate → N-acetyl-L-glutamate + CoA + H+ | CCO-CYTOSOL | 2.3.1.1 | (BP2335) or (BP3807) | -
ACETYLGLUTKIN-RXN: ATP:N-acetyl-L-glutamate 5-phosphotransferase | N-acetyl-L-glutamate + ATP → N-acetylglutamyl-phosphate + ADP | CCO-CYTOSOL | 2.7.2.8 | BP0383 | -
N-ACETYLGLUTPREDUCT-RXN: N-Acetyl-L-glutamate-5-semialdehyde:NADP+ 5-oxidoreductase | N-acetylglutamyl-phosphate + NADPH + H+ → N-acetyl-L-glutamate 5-semialdehyde + NADP+ + phosphate | CCO-CYTOSOL | 1.2.1.38 | BP2960 | -
ACETYLORNTRANSAM-RXN: N2-Acetyl-L-ornithine:2-oxoglutarate aminotransferase | N-acetyl-L-glutamate 5-semialdehyde + L-glutamate → N-acetyl-L-ornithine + 2-oxoglutarate | CCO-CYTOSOL | 2.6.1.11 | (BP0451) or (BP3539) | -